AGORA2 Escherichia coli MS 116 1: genome-scale metabolic model of Escherichia coli MS 116 1 (version 2.01)
AGORA2 reconstructs the metabolism of human-associated microbes: drafts from KBase/ModelSEED refined with the DEMETER pipeline (Heinken et al. 2023, PMID 36658342).

The model has 3566 reactions, 3094 metabolites and 1356 genes. Metabolites by compartment: cytosol 1970, extracellular space 562, periplasm 562.

Subsystems (reactions, genes):
- Transport, periplasmatic: 1153, 0
- Exchange/demand reaction: 582, 110
- Glycerophospholipid metabolism: 203, 71
- Drug metabolism: 184, 3
- Fatty acid synthesis: 132, 11
- Nucleotide interconversion: 87, 75
- Arginine and proline metabolism: 44, 65
- Cell wall biosynthesis: 39, 39
- Reactions with no subsystem: 38, 17
- Glycolysis/gluconeogenesis: 37, 65
- Xenobiotics metabolism: 36, 41
- Valine, leucine, and isoleucine metabolism: 33, 40
- Phenylalanine metabolism: 33, 38
- Pyruvate metabolism: 33, 69
- Lipopolysaccharide biosynthesis: 31, 34
- Pentose and glucuronate interconversions: 29, 49
- Pentose phosphate pathway: 29, 43
- Methionine and cysteine metabolism: 29, 37
- Folate metabolism: 29, 32
- Ubiquinone and other terpenoid-quinone biosynthesis: 27, 18
- Starch and sucrose metabolism: 27, 31
- Citric acid cycle: 24, 36
- Fructose and mannose metabolism: 24, 43
- Pyrimidine synthesis: 23, 21
- Glycine, serine, alanine, and threonine metabolism: 22, 37
- Glyoxylate and dicarboxylate metabolism: 21, 44
- Fatty acid oxidation: 21, 22
- Vitamin B12 metabolism: 21, 14
- Flavonoid, isoflavonoid, and polyphenol metabolism: 21, 19
- Terpenoid backbone biosynthesis: 20, 16
- Biotin metabolism: 19, 13
- Lysine metabolism: 19, 24
- Aminosugar metabolism: 19, 30
- NAD metabolism: 19, 26
- Tryptophan metabolism: 18, 27
- Peptide metabolism: 18, 10
- Propanoate metabolism: 17, 32
- Purine catabolism: 17, 24
- Pyrimidine catabolism: 16, 19
- Histidine metabolism: 16, 18
- Vitamin B6 metabolism: 15, 19
- Miscellaneous: 15, 28
- Thiamine metabolism: 15, 21
- Vitamin B2 metabolism: 15, 17
- Galactose metabolism: 14, 24
- CoA synthesis: 13, 11
- Purine synthesis: 13, 13
- Glutamate metabolism: 12, 22
- Sulfur metabolism: 12, 19
- Alanine and aspartate metabolism: 12, 17
- Sphingolipid metabolism: 10, 6
- Tyrosine metabolism: 9, 18
- Butanoate metabolism: 9, 10
- Heme synthesis: 9, 10
- Inositol phosphate metabolism: 9, 9
- Beta-alanine metabolism: 8, 24
- Urea cycle: 8, 16
- Glutathione metabolism: 8, 22
- Nitrogen metabolism: 7, 6
- Ascorbate and aldarate metabolism: 6, 8
- Bile acid metabolism: 6, 2
- Plant polysaccharide degradation: 6, 5
- Nucleotide sugar metabolism: 6, 11
- N-glycan degradation: 6, 5
- Others: 6, 8
- Vitamin A metabolism: 6, 12
- Methane metabolism: 5, 6
- O-glycan degradation: 5, 2
- Unassigned: 5, 8
- Aminobenzoate degradation: 4, 5
- Nucleotide salvage pathway: 4, 6
- Phenylpropanoid biosynthesis: 4, 2
- Cholesterol metabolism: 4, 3
- Squalene and cholesterol synthesis: 4, 7
- Geraniol degradation: 4, 8
- Fluorobenzoate degradation: 3, 1
- Benzoate degradation: 3, 2
- Tetrahydrobiopterin metabolism: 3, 2
- Primary amine metabolism: 3, 4
- Fatty acid biosynthesis: 3, 2
- ROS detoxification: 3, 9
- Zeatin biosynthesis: 2, 2
- Toluene degradation: 2, 3
- Atrazine degradation: 2, 2
- Oxidative phosphorylation: 2, 4
- Steroid metabolism: 2, 4
- Biosynthesis of siderophore group nonribosomal peptides: 2, 3
- Diterpenoid biosynthesis: 2, 1
- tRNA Charging: 2, 3
- Bile acid synthesis: 2, 10
- Taurine and hypotaurine metabolism: 2, 8
- Histone phosphorylation: 2, 5
- Limonene and pinene degradation: 2, 2
- Naphthalene degradation: 2, 4
- CoA catabolism: 2, 3
- Selenoamino acid metabolism: 2, 4
- Carbon fixation pathways in prokaryotes: 1, 4
- Glycine, serine and threonine metabolism: 1, 1
- Ether lipid metabolism: 1, 1
- Transport, extracellular: 1, 0
- C5-branched dibasic acid metabolism: 1, 1
- Nicotine degradation: 1, 1
- Heparan sulfate degradation: 1, 3
- Glycosphingolipid metabolism: 1, 1
- Arachidonic acid metabolism: 1, 2
- D-Arginine and D-ornithine metabolism: 1, 2
- Cyanoamino acid metabolism: 1, 2
- Lipoate metabolism: 1, 2
- Carbon fixation in photosynthetic organisms: 1, 1
- Isoquinoline alkaloid biosynthesis: 1, 1